Pentose phosphate pathway - Methanothermobacter sp. EMTCatA1
KEGG pathway mete00030
Organism: Methanothermobacter sp. EMTCatA1 (Prokaryotes > Archaea > Methanobacteriota > Methanothermobacter)
Projected from a reference pathway through KEGG orthologs, so not all of it need apply to this organism.
Class: Metabolism > Carbohydrate metabolism

[Pentose phosphate pathway, archaea, fructose-6P => ribose-5P (module M00580, complete in this genome)]
(1) D-Fructose 6-phosphate <=> D-arabino-Hex-3-ulose 6-phosphate. D-arabino-Hex-3-ulose 6-phosphate <=> D-Fructose 6-phosphate (R05339, EC 5.3.1.27). Catalysed by 6-phospho-3-hexuloisomerase: hxlB_1 (tca_00229), hxlB_2 (tca_01495).
(2) D-arabino-Hex-3-ulose 6-phosphate <=> D-Ribulose 5-phosphate. D-Ribulose 5-phosphate + Formaldehyde <=> D-arabino-Hex-3-ulose 6-phosphate (R05338, EC 4.1.2.43). Catalysed by 3-hexulose-6-phosphate synthase: proA (tca_00853); bifunctional enzyme Fae/Hps: fae (tca_01421).
(3) D-Ribulose 5-phosphate <=> D-Ribose 5-phosphate. D-Ribose 5-phosphate <=> D-Ribulose 5-phosphate (R01056, EC 5.3.1.6). Catalysed by ribose 5-phosphate isomerase A: rpiA (tca_00579).

[Further reactions]
- D-Fructose 1,6-bisphosphate <=> D-Glyceraldehyde 3-phosphate. D-Fructose 1,6-bisphosphate <=> Glycerone phosphate + D-Glyceraldehyde 3-phosphate (R01068, EC 4.1.2.13). Catalysed by fructose 1,6-bisphosphate aldolase/phosphatase: tca_01633; fructose-bisphosphate aldolase / 2-amino-3,7-dideoxy-D-threo-hept-6-ulosonate synthase: griI (tca_00548).
- D-Ribose 5-phosphate <=> 5-Phospho-alpha-D-ribose 1-diphosphate. ATP + D-Ribose 5-phosphate <=> AMP + 5-Phospho-alpha-D-ribose 1-diphosphate (R01049, EC 2.7.6.1). Catalysed by ribose-phosphate pyrophosphokinase: prs (tca_00751).
- D-Fructose 1,6-bisphosphate => D-Fructose 6-phosphate. D-Fructose 1,6-bisphosphate + H2O <=> D-Fructose 6-phosphate + Orthophosphate (R00762, EC 3.1.3.11). Catalysed by fructose 1,6-bisphosphate aldolase/phosphatase: tca_01633.
- alpha-D-Ribose 1-phosphate <=> D-Ribose 5-phosphate (R01057, EC 5.4.2.2). Catalysed by phosphomannomutase / phosphoglucomutase: glmM_1 (tca_01533), glmM_3 (tca_01704).
- 2-Deoxy-D-ribose 5-phosphate <=> D-Glyceraldehyde 3-phosphate. 2-Deoxy-D-ribose 5-phosphate <=> D-Glyceraldehyde 3-phosphate + Acetaldehyde (R01066, EC 4.1.2.4). Catalysed by deoxyribose-phosphate aldolase: deoC (tca_00785).

[Modules complete in this genome]
- PRPP biosynthesis, ribose-5P => PRPP (M00005)
- Pentose phosphate pathway, archaea, fructose-6P => ribose-5P (M00580)
